# Nucleotide metabolism - Micropterus salmoides (largemouth bass)
KEGG pathway msam01232
Organism: Micropterus salmoides (largemouth bass) (Eukaryotes > Animals > Fishes > other Teleostei)
The steps and any description are KEGG's general ones. This genome's genes are matched to them by orthology.
Class: Pathway map

Deoxyribonucleotide biosynthesis, ADP/GDP/CDP/UDP => dATP/dGTP/dCTP/dUTP (module M00053, complete in this genome):
(1) ADP => dADP. dADP + Thioredoxin disulfide + H2O <=> Thioredoxin + ADP (R02017, EC 1.17.4.1). Catalysed by ribonucleoside-diphosphate reductase subunit M1: 119883552, 119895661; ribonucleoside-diphosphate reductase subunit M2: rrm2b (119908144), 119909413.
(2) dADP <=> dATP. ATP + dADP <=> ADP + dATP (R01137, EC 2.7.4.6). Catalysed by nucleoside-diphosphate kinase: nme3 (119886503), nme4 (119886744), 119895683, nme7 (119901150), nme6 (119909251), 119916063; adenylate/nucleoside-diphosphate kinase: ak9 (119916743).
(3) New starting compound: GDP => dGDP. dGDP + Thioredoxin disulfide + H2O <=> GDP + Thioredoxin (R02019, EC 1.17.4.1). Catalysed by ribonucleoside-diphosphate reductase subunit M1: 119883552, 119895661; ribonucleoside-diphosphate reductase subunit M2: rrm2b, 119909413.
(4) dGDP <=> dGTP. ATP + dGDP <=> ADP + dGTP (R01857, EC 2.7.4.6). Catalysed by nucleoside-diphosphate kinase: nme3, nme4, 119895683, nme7, nme6, 119916063; adenylate/nucleoside-diphosphate kinase: ak9.
(5) New starting compound: CDP => dCDP. dCDP + Thioredoxin disulfide + H2O <=> Thioredoxin + CDP (R02024, EC 1.17.4.1). Catalysed by ribonucleoside-diphosphate reductase subunit M1: 119883552, 119895661; ribonucleoside-diphosphate reductase subunit M2: rrm2b, 119909413.
(6) dCDP <=> dCTP. ATP + dCDP <=> ADP + dCTP (R02326, EC 2.7.4.6). Catalysed by nucleoside-diphosphate kinase: nme3, nme4, 119895683, nme7, nme6, 119916063; adenylate/nucleoside-diphosphate kinase: ak9.
(7) New starting compound: UDP <=> dUDP. dUDP + Thioredoxin disulfide + H2O <=> Thioredoxin + UDP (R02018, EC 1.17.4.1). Catalysed by ribonucleoside-diphosphate reductase subunit M1: 119883552, 119895661; ribonucleoside-diphosphate reductase subunit M2: rrm2b, 119909413.
(8) dUDP <=> dUTP. ATP + dUDP <=> ADP + dUTP (R02331, EC 2.7.4.6). Catalysed by nucleoside-diphosphate kinase: nme3, nme4, 119895683, nme7, nme6, 119916063; adenylate/nucleoside-diphosphate kinase: ak9.

Adenine ribonucleotide degradation, AMP => Urate (module M00958, complete in this genome):
(1) AMP => IMP. AMP + H2O <=> IMP + Ammonia (R00181, EC 3.5.4.6). Catalysed by AMP deaminase: 119886500, ampd3a (119890573), ampd3b (119893316), ampd1 (119905934), ampd2b (119906189), 119915242.
(2) IMP => Inosine. IMP + H2O <=> Inosine + Orthophosphate (R01126, EC 3.1.3.5). Catalysed by 5'-nucleotidase: 119887178, 119893414, nt5c2b (119899581), nt5c1aa (119907837), 119908554, 119909793, 119912044, 119912714, 119913422, nt5c2l1 (119914426), 119916146, nt5c2a (119917503); 5'-nucleotidase: nt5e (119908838), 119911032.
(3) From the substrate of step 1: AMP => Adenosine. AMP + H2O <=> Adenosine + Orthophosphate (R00183, EC 3.1.3.5). Catalysed by 5'-nucleotidase: 119887178, 119893414, nt5c2b, nt5c1aa, 119908554, 119909793, 119912044, 119912714, 119913422, nt5c2l1, 119916146, nt5c2a; 5'-nucleotidase: nt5e, 119911032.
(4) Adenosine => Inosine. Adenosine + H2O <=> Inosine + Ammonia (R01560, EC 3.5.4.4). Catalysed by adenosine deaminase: ada (119905723); purine-nucleoside/S-methyl-5'-thioadenosine phosphorylase / adenosine deaminase: lacc1 (119903765); adenosine deaminase CECR1: ada2a (119893960), ada2b (119918421).
(5) Inosine <=> Hypoxanthine. Inosine + Orthophosphate <=> Hypoxanthine + alpha-D-Ribose 1-phosphate (R01863, EC 2.4.2.1). Catalysed by purine-nucleoside phosphorylase: 119884376, pnp4a (119885996), pnp4b (119892988), pnp6 (119894245), pnp5b (119901759), pnp5a (119913378); purine-nucleoside/S-methyl-5'-thioadenosine phosphorylase / adenosine deaminase: lacc1.
(6) Hypoxanthine => Xanthine. Hypoxanthine + NAD+ + H2O <=> Xanthine + NADH + H+ (R01768, EC 1.17.1.4). Catalysed by xanthine dehydrogenase/oxidase: 119884977, xdh (119906674). Alternatively: Hypoxanthine + Oxygen + H2O <=> Xanthine + Hydrogen peroxide (R01769, EC 1.17.3.2). Catalysed by xanthine dehydrogenase/oxidase: 119884977, xdh.
(7) Xanthine => Urate. Xanthine + NAD+ + H2O <=> Urate + NADH + H+ (R02103, EC 1.17.1.4). Catalysed by xanthine dehydrogenase/oxidase: 119884977, xdh. Alternatively: Xanthine + H2O + Oxygen <=> Urate + Hydrogen peroxide (R02107, EC 1.17.3.2). Catalysed by xanthine dehydrogenase/oxidase: 119884977, xdh.

Pyrimidine deoxyribonucleotide biosynthesis, UDP => dTTP (module M00938, complete in this genome):
(1) UDP <=> dUDP. Reaction R02018 (119883552, 119895661, rrm2b, 119909413), as in step 7 of module M00053.
(2) dUDP <=> dUTP. Reaction R02331 (nme3, nme4, 119895683, nme7, nme6, 119916063, ak9), as in step 8 of module M00053.
(3) dUTP => dUMP. dUTP + H2O <=> dUMP + Diphosphate (R02100, EC 3.6.1.23). Catalysed by dUTP diphosphatase: dut (119890207).
(4) dUMP => dTMP. dUMP + 5,10-Methylenetetrahydrofolate <=> Dihydrofolate + dTMP (R02101, EC 2.1.1.45). Catalysed by thymidylate synthase: tyms (119911187).
(5) dTMP => dTDP. ATP + dTMP <=> ADP + dTDP (R02094, EC 2.7.4.9). Catalysed by dTMP kinase: dtymk (119901186).
(6) dTDP <=> dTTP. ATP + dTDP <=> ADP + dTTP (R02093, EC 2.7.4.6). Catalysed by nucleoside-diphosphate kinase: nme3, nme4, 119895683, nme7, nme6, 119916063; adenylate/nucleoside-diphosphate kinase: ak9.

Adenine ribonucleotide biosynthesis, IMP => ADP,ATP (module M00049, complete in this genome):
(1) IMP => N6-(1,2-Dicarboxyethyl)-AMP. GTP + IMP + L-Aspartate <=> GDP + Orthophosphate + N6-(1,2-Dicarboxyethyl)-AMP (R01135, EC 6.3.4.4). Catalysed by adenylosuccinate synthase: adss2l (119895605), adss1 (119909841), 119916831.
(2) N6-(1,2-Dicarboxyethyl)-AMP => AMP. N6-(1,2-Dicarboxyethyl)-AMP <=> Fumarate + AMP (R01083, EC 4.3.2.2). Catalysed by adenylosuccinate lyase: adsl (119885384).
(3) AMP <=> ADP. ATP + AMP <=> 2 ADP (R00127, EC 2.7.4.3). Catalysed by adenylate kinase: ak8 (119891590), 119892348, ak4 (119900411), ak5 (119902846), ak2 (119907265), 119909540, ak7b (119909988), ak1 (119914799); adenylate kinase: ak6 (119891467); adenylate/nucleoside-diphosphate kinase: ak9. Alternatively: Nucleoside triphosphate + AMP <=> NDP + ADP (R00333, EC 2.7.4.10). Catalysed by nucleoside-triphosphate--adenylate kinase: ak3 (119914902).
(4) ADP <=> ATP. ATP + NDP <=> ADP + Nucleoside triphosphate (R00331, EC 2.7.4.6). Catalysed by nucleoside-diphosphate kinase: nme3, nme4, 119895683, nme7, nme6, 119916063; adenylate/nucleoside-diphosphate kinase: ak9.

Guanine ribonucleotide biosynthesis, IMP => GDP,GTP (module M00050, complete in this genome):
(1) IMP => Xanthosine 5'-phosphate. IMP + NAD+ + H2O <=> Xanthosine 5'-phosphate + NADH + H+ (R01130, EC 1.1.1.205). Catalysed by IMP dehydrogenase: impdh1a (119893426), 119895857, 119915359, impdh1b (119918047), impdh2 (119919377).
(2) Xanthosine 5'-phosphate => GMP. ATP + Xanthosine 5'-phosphate + Ammonia <=> AMP + Diphosphate + GMP (R01230, EC 6.3.5.2). Catalysed by GMP synthase (glutamine-hydrolysing): gmps (119882908), 119916796. Alternatively: ATP + Xanthosine 5'-phosphate + L-Glutamine + H2O <=> AMP + Diphosphate + GMP + L-Glutamate (R01231, EC 6.3.5.2). Catalysed by GMP synthase (glutamine-hydrolysing): gmps, 119916796.
(3) GMP <=> GDP. ATP + GMP <=> ADP + GDP (R00332, EC 2.7.4.8). Catalysed by guanylate kinase: guk1b (119900675), guk1a (119901992), 119902713.
(4) GDP <=> GTP. ATP + GDP <=> ADP + GTP (R00330, EC 2.7.4.6). Catalysed by nucleoside-diphosphate kinase: nme3, nme4, 119895683, nme7, nme6, 119916063; adenylate/nucleoside-diphosphate kinase: ak9.

Pyrimidine ribonucleotide biosynthesis, UMP => UDP/UTP,CDP/CTP (module M00052, complete in this genome):
(1) UMP <=> UDP. ATP + UMP <=> ADP + UDP (R00158, EC 2.7.4.14). Catalysed by UMP-CMP kinase: cmpk1 (119902306); UMP-CMP kinase 2, mitochondrial: cmpk2 (119910891).
(2) UDP <=> UTP. ATP + UDP <=> ADP + UTP (R00156, EC 2.7.4.6). Catalysed by nucleoside-diphosphate kinase: nme3, nme4, 119895683, nme7, nme6, 119916063; adenylate/nucleoside-diphosphate kinase: ak9.
(3) UTP => CTP. ATP + UTP + Ammonia <=> ADP + Orthophosphate + CTP (R00571, EC 6.3.4.2). Catalysed by CTP synthase: 119897317, 119903259. Alternatively: ATP + UTP + L-Glutamine + H2O <=> ADP + Orthophosphate + CTP + L-Glutamate (R00573, EC 6.3.4.2). Catalysed by CTP synthase: 119897317, 119903259.
(4) CTP <=> CDP. ATP + CDP <=> ADP + CTP (R00570, EC 2.7.4.6). Catalysed by nucleoside-diphosphate kinase: nme3, nme4, 119895683, nme7, nme6, 119916063; adenylate/nucleoside-diphosphate kinase: ak9.

Guanine ribonucleotide degradation, GMP => Urate (module M00959, complete in this genome):
(1) GMP => Guanosine. GMP + H2O <=> Guanosine + Orthophosphate (R01227, EC 3.1.3.5). Catalysed by 5'-nucleotidase: 119887178, 119893414, nt5c2b, nt5c1aa, 119908554, 119909793, 119912044, 119912714, 119913422, nt5c2l1, 119916146, nt5c2a; 5'-nucleotidase: nt5e, 119911032.
(2) Guanosine <=> Guanine. Guanosine + Orthophosphate <=> Guanine + alpha-D-Ribose 1-phosphate (R02147, EC 2.4.2.1). Catalysed by purine-nucleoside phosphorylase: 119884376, pnp4a, pnp4b, pnp6, pnp5b, pnp5a; purine-nucleoside/S-methyl-5'-thioadenosine phosphorylase / adenosine deaminase: lacc1.
(3) Guanine => Xanthine. Guanine + H2O <=> Xanthine + Ammonia (R01676, EC 3.5.4.3). Catalysed by guanine deaminase: gda (119891177).
(4) Xanthine => Urate. Reaction R02103 (119884977, xdh), as in step 7 of module M00958. Alternatively: Reaction R02107 (119884977, xdh), as in step 7 of module M00958.

Further reactions:
ADP => AMP. ADP + H2O <=> AMP + Orthophosphate (R00122, EC 3.6.1.5). Catalysed by apyrase: entpd3 (119897906), entpd1 (119915802).
Adenine <=> AMP. AMP + Diphosphate <=> Adenine + 5-Phospho-alpha-D-ribose 1-diphosphate (R00190, EC 2.4.2.7). Catalysed by adenine phosphoribosyltransferase: aprt (119917123).
Hypoxanthine => IMP. IMP + Diphosphate <=> Hypoxanthine + 5-Phospho-alpha-D-ribose 1-diphosphate (R01132, EC 2.4.2.8). Catalysed by hypoxanthine phosphoribosyltransferase: hprt1 (119889392), hprt1l (119894153).
GDP => GMP. GDP + H2O <=> GMP + Orthophosphate (R00328, EC 3.6.1.5, 3.6.1.6). Catalysed by apyrase: entpd3, entpd1; ectonucleoside triphosphate diphosphohydrolase 5/6: 119884213, 119909282, entpd5a (119910218), 119911360; soluble calcium-activated nucleotidase 1: cant1a (119890217), cant1b (119899551); ectonucleoside triphosphate diphosphohydrolase 4: entpd4 (119891821).
GMP => IMP. IMP + Ammonia + NADP+ <=> GMP + NADPH + H+ (R01134, EC 1.7.1.7). Catalysed by GMP reductase: gmpr (119907916), gmpr2 (119912065).
Deoxyguanosine => dGMP. ATP + Deoxyguanosine <=> ADP + dGMP (R01967, EC 2.7.1.113). Catalysed by deoxycitidine/deoxyadenosine/deoxyguanosine kinase: zgc:110540 (119895250), dck (119914098); deoxyguanosine kinase: 119891897.
dGMP => Deoxyguanosine. dGMP + H2O <=> Deoxyguanosine + Orthophosphate (R01968, EC 3.1.3.5, 3.1.3.89). Catalysed by 5'-nucleotidase: 119887178, 119893414, nt5c2b, nt5c1aa, 119908554, 119909793, 119912044, 119912714, 119913422, nt5c2l1, 119916146, nt5c2a; 5'-deoxynucleotidase: hddc2 (119908527); 5'-nucleotidase: nt5e, 119911032.
Deoxyguanosine <=> Guanine. Deoxyguanosine + Orthophosphate <=> Guanine + 2-Deoxy-D-ribose 1-phosphate (R01969, EC 2.4.2.1). Catalysed by purine-nucleoside phosphorylase: 119884376, pnp4a, pnp4b, pnp6, pnp5b, pnp5a.
Guanine => GMP. GMP + Diphosphate <=> Guanine + 5-Phospho-alpha-D-ribose 1-diphosphate (R01229, EC 2.4.2.8). Catalysed by hypoxanthine phosphoribosyltransferase: hprt1, hprt1l.
dGMP <=> dGDP. ATP + dGMP <=> ADP + dGDP (R02090, EC 2.7.4.8). Catalysed by guanylate kinase: guk1b, guk1a, 119902713.
CDP => CMP. CDP + H2O <=> CMP + Orthophosphate (R00514, EC 3.6.1.5). Catalysed by apyrase: entpd3, entpd1.
UMP => Uridine. UMP + H2O <=> Uridine + Orthophosphate (R00963, EC 3.1.3.5). Catalysed by 5'-nucleotidase: 119887178, 119893414, nt5c2b, nt5c1aa, 119908554, 119909793, 119912044, 119912714, 119913422, nt5c2l1, 119916146, nt5c2a; 5'-nucleotidase: nt5e, 119911032.
Uridine => UMP. ATP + Uridine <=> ADP + UMP (R00964, EC 2.7.1.48). Catalysed by uridine kinase: uck2a (119901227), uck2b (119902377), uckl1a (119905088), uckl1b (119905396), si:ch211-243j20.2 (119908638), uck1 (119914121), 119915250.
Uridine => UMP. GTP + Uridine <=> GDP + UMP (R00968, EC 2.7.1.48). Catalysed by uridine kinase: uck2a, uck2b, uckl1a, uckl1b, si:ch211-243j20.2, uck1, 119915250.
Uridine <=> Uracil. Uridine + Orthophosphate <=> Uracil + alpha-D-Ribose 1-phosphate (R01876, EC 2.4.2.3). Catalysed by uridine phosphorylase: upp1 (119897704), 119900127, 119904036.
CMP => Cytidine. CMP + H2O <=> Cytidine + Orthophosphate (R00511, EC 3.1.3.5, 3.1.3.91). Catalysed by 5'-nucleotidase: 119887178, 119893414, nt5c2b, nt5c1aa, 119908554, 119909793, 119912044, 119912714, 119913422, nt5c2l1, 119916146, nt5c2a; 5'-nucleotidase: nt5e, 119911032; 7-methylguanosine nucleotidase: 119892486, nt5c3a (119897007), 119915771.
Cytidine => CMP. ATP + Cytidine <=> ADP + CMP (R00513, EC 2.7.1.48). Catalysed by uridine kinase: uck2a, uck2b, uckl1a, uckl1b, si:ch211-243j20.2, uck1, 119915250.
CMP <=> CDP. ATP + CMP <=> ADP + CDP (R00512, EC 2.7.4.14). Catalysed by UMP-CMP kinase: cmpk1; UMP-CMP kinase 2, mitochondrial: cmpk2.
Cytidine => CMP. GTP + Cytidine <=> GDP + CMP (R00517, EC 2.7.1.48). Catalysed by uridine kinase: uck2a, uck2b, uckl1a, uckl1b, si:ch211-243j20.2, uck1, 119915250.
Cytidine => Uridine. Cytidine + H2O <=> Uridine + Ammonia (R01878, EC 3.5.4.5). Catalysed by cytidine deaminase: cdab (119886188), zgc:103586 (119913287).
dCTP => dCMP. dCTP + H2O <=> dCMP + Diphosphate (R01668, EC 3.6.1.12). Catalysed by dCTP diphosphatase: dctpp1 (119898839).
dCMP => dUMP. dCMP + H2O <=> dUMP + Ammonia (R01663, EC 3.5.4.12). Catalysed by dCMP deaminase: dctd (119910492).
dUMP => dUDP. ATP + dUMP <=> ADP + dUDP (R02098, EC 2.7.4.9). Catalysed by dTMP kinase: dtymk.
dUMP => Deoxyuridine. dUMP + H2O <=> Deoxyuridine + Orthophosphate (R02102, EC 3.1.3.5, 3.1.3.89). Catalysed by 5'-nucleotidase: 119887178, 119893414, nt5c2b, nt5c1aa, 119908554, 119909793, 119912044, 119912714, 119913422, nt5c2l1, 119916146, nt5c2a; 5'-deoxynucleotidase: hddc2; 5'-nucleotidase: nt5e, 119911032.
Deoxyuridine => dUMP. ATP + Deoxyuridine <=> ADP + dUMP (R02099, EC 2.7.1.21). Catalysed by thymidine kinase: tk1 (119899555), tk2 (119917122).
dCMP => Deoxycytidine. dCMP + H2O <=> Deoxycytidine + Orthophosphate (R01664, EC 3.1.3.5, 3.1.3.89). Catalysed by 5'-nucleotidase: 119887178, 119893414, nt5c2b, nt5c1aa, 119908554, 119909793, 119912044, 119912714, 119913422, nt5c2l1, 119916146, nt5c2a; 5'-deoxynucleotidase: hddc2; 5'-nucleotidase: nt5e, 119911032.
Deoxycytidine => dCMP. ATP + Deoxycytidine <=> ADP + dCMP (R01666, EC 2.7.1.74). Catalysed by deoxycitidine/deoxyadenosine/deoxyguanosine kinase: zgc:110540, dck.
dCMP <=> dCDP. ATP + dCMP <=> ADP + dCDP (R01665, EC 2.7.4.14). Catalysed by UMP-CMP kinase: cmpk1; UMP-CMP kinase 2, mitochondrial: cmpk2.
Deoxycytidine => Deoxyuridine. Deoxycytidine + H2O <=> Deoxyuridine + Ammonia (R02485, EC 3.5.4.5). Catalysed by cytidine deaminase: cdab, zgc:103586.
dTMP => Thymidine. dTMP + H2O <=> Thymidine + Orthophosphate (R01569, EC 3.1.3.5, 3.1.3.89). Catalysed by 5'-nucleotidase: 119887178, 119893414, nt5c2b, nt5c1aa, 119908554, 119909793, 119912044, 119912714, 119913422, nt5c2l1, 119916146, nt5c2a; 5'-deoxynucleotidase: hddc2; 5'-nucleotidase: nt5e, 119911032.
Thymidine => dTMP. ATP + Thymidine <=> ADP + dTMP (R01567, EC 2.7.1.21). Catalysed by thymidine kinase: tk1, tk2.
Thymidine <=> Thymine. Thymidine + Orthophosphate <=> Thymine + 2-Deoxy-D-ribose 1-phosphate (R01570, EC 2.4.2.4). Catalysed by thymidine phosphorylase: 119895074.
dTDP => dTMP. dTDP + H2O <=> dTMP + Orthophosphate (R02092, EC 3.6.1.5). Catalysed by apyrase: entpd3, entpd1.
dTTP => dTDP. dTTP + H2O <=> dTDP + Orthophosphate (R02095, EC 3.6.1.5). Catalysed by apyrase: entpd3, entpd1.
dTTP => dTMP. dTTP + H2O <=> dTMP + Diphosphate (R11323, EC 3.6.1.9, 3.6.1.-). Catalysed by ectonucleotide pyrophosphatase/phosphodiesterase family member 1/3: 119907940, 119908154, enpp1 (119908559); putative bifunctional nucleoside triphosphate pyrophosphatase / methyltransferase: asmtl (119904378).
Adenosine <=> AMP. ATP + Adenosine <=> ADP + AMP (R00185, EC 2.7.1.20). Catalysed by adenosine kinase: 119887500, 119915676, adka (119917716).
Adenosine <=> Adenine. Adenosine + Orthophosphate <=> Adenine + alpha-D-Ribose 1-phosphate (R01561, EC 2.4.2.1). Catalysed by purine-nucleoside phosphorylase: 119884376, pnp4a, pnp4b, pnp6, pnp5b, pnp5a; purine-nucleoside/S-methyl-5'-thioadenosine phosphorylase / adenosine deaminase: lacc1.
Xanthine => Xanthosine 5'-phosphate. Xanthosine 5'-phosphate + Diphosphate <=> Xanthine + 5-Phospho-alpha-D-ribose 1-diphosphate (R02142, EC 2.4.2.8). Catalysed by hypoxanthine phosphoribosyltransferase: hprt1, hprt1l.
Xanthosine 5'-phosphate => Xanthosine. Xanthosine 5'-phosphate + H2O <=> Xanthosine + Orthophosphate (R02719, EC 3.1.3.5). Catalysed by 5'-nucleotidase: 119887178, 119893414, nt5c2b, nt5c1aa, 119908554, 119909793, 119912044, 119912714, 119913422, nt5c2l1, 119916146, nt5c2a; 5'-nucleotidase: nt5e, 119911032.
Xanthosine <=> Xanthine. Xanthosine + Orthophosphate <=> Xanthine + alpha-D-Ribose 1-phosphate (R02297, EC 2.4.2.1). Catalysed by purine-nucleoside phosphorylase: 119884376, pnp4a, pnp4b, pnp6, pnp5b, pnp5a.
ATP => ADP. ATP + H2O <=> ADP + Orthophosphate (R00086, EC 3.6.1.15, 3.6.1.5, 3.6.1.-). Catalysed by adenosinetriphosphatase: 119884714, 119891639, 119914345; apyrase: entpd3, entpd1; nucleoside-triphosphatase: ntpcr (119917507).
ATP => AMP. ATP + H2O <=> AMP + Diphosphate (R00087, EC 3.6.1.9). Catalysed by ectonucleotide pyrophosphatase/phosphodiesterase family member 1/3: 119907940, 119908154, enpp1.
GTP => GDP. GTP + H2O <=> GDP + Orthophosphate (R00335, EC 3.6.1.5). Catalysed by apyrase: entpd3, entpd1.
GTP => GMP. GTP + H2O <=> GMP + Diphosphate (R00426, EC 3.6.1.9). Catalysed by ectonucleotide pyrophosphatase/phosphodiesterase family member 1/3: 119907940, 119908154, enpp1.
UTP => UDP. UTP + H2O <=> UDP + Orthophosphate (R00159, EC 3.6.1.5). Catalysed by apyrase: entpd3, entpd1.
UTP => UMP. UTP + H2O <=> UMP + Diphosphate (R00662, EC 3.6.1.9, 3.6.1.-). Catalysed by ectonucleotide pyrophosphatase/phosphodiesterase family member 1/3: 119907940, 119908154, enpp1; putative bifunctional nucleoside triphosphate pyrophosphatase / methyltransferase: asmtl.
CTP => CMP. CTP + H2O <=> CMP + Diphosphate (R00515, EC 3.6.1.9, 3.6.1.-). Catalysed by ectonucleotide pyrophosphatase/phosphodiesterase family member 1/3: 119907940, 119908154, enpp1; putative bifunctional nucleoside triphosphate pyrophosphatase / methyltransferase: asmtl.
CTP => CDP. CTP + H2O <=> CDP + Orthophosphate (R00569, EC 3.6.1.5). Catalysed by apyrase: entpd3, entpd1.
XTP => Xanthosine 5'-phosphate. XTP + H2O <=> Xanthosine 5'-phosphate + Diphosphate (R02720, EC 3.6.1.66). Catalysed by XTP/dITP diphosphohydrolase: itpa (119901017).
dIDP <=> dITP. ATP + dIDP <=> ADP + dITP (R03530, EC 2.7.4.6). Catalysed by nucleoside-diphosphate kinase: nme3, nme4, 119895683, nme7, nme6, 119916063; adenylate/nucleoside-diphosphate kinase: ak9.
dITP => 2'-Deoxyinosine 5'-phosphate. dITP + H2O <=> 2'-Deoxyinosine 5'-phosphate + Diphosphate (R03531, EC 3.6.1.66). Catalysed by XTP/dITP diphosphohydrolase: itpa.
2'-Deoxyinosine 5'-phosphate => Deoxyinosine. 2'-Deoxyinosine 5'-phosphate + H2O <=> Deoxyinosine + Orthophosphate (R12958, EC 3.1.3.5, 3.1.3.89). Catalysed by 5'-nucleotidase: 119887178, 119893414, nt5c2b, nt5c1aa, 119908554, 119909793, 119912044, 119912714, 119913422, nt5c2l1, 119916146, nt5c2a; 5'-deoxynucleotidase: hddc2; 5'-nucleotidase: nt5e, 119911032.
Deoxyinosine <=> Hypoxanthine. Deoxyinosine + Orthophosphate <=> Hypoxanthine + 2-Deoxy-D-ribose 1-phosphate (R02748, EC 2.4.2.1). Catalysed by purine-nucleoside phosphorylase: 119884376, pnp4a, pnp4b, pnp6, pnp5b, pnp5a.
dIDP => 2'-Deoxyinosine 5'-phosphate. dIDP + H2O <=> 2'-Deoxyinosine 5'-phosphate + Orthophosphate (R10235, EC 3.6.1.64). Catalysed by U8 snoRNA-decapping enzyme: 119881932, 119916776, 119918505.
ITP => IDP. ITP + H2O <=> IDP + Orthophosphate (R00719, EC 3.6.1.5). Catalysed by apyrase: entpd3, entpd1.
IDP <=> ITP. ATP + IDP <=> ADP + ITP (R00722, EC 2.7.4.6). Catalysed by nucleoside-diphosphate kinase: nme3, nme4, 119895683, nme7, nme6, 119916063; adenylate/nucleoside-diphosphate kinase: ak9.
IDP => IMP. IDP + H2O <=> IMP + Orthophosphate (R00961, EC 3.6.1.5, 3.6.1.6, 3.6.1.64). Catalysed by apyrase: entpd3, entpd1; ectonucleoside triphosphate diphosphohydrolase 5/6: 119884213, 119909282, entpd5a, 119911360; soluble calcium-activated nucleotidase 1: cant1a, cant1b; ectonucleoside triphosphate diphosphohydrolase 4: entpd4; U8 snoRNA-decapping enzyme: 119881932, 119916776, 119918505.
dAMP <=> dADP. ATP + dAMP <=> ADP + dADP (R01547, EC 2.7.4.3). Catalysed by adenylate kinase: ak8, 119892348, ak4, ak5, ak2, 119909540, ak7b, ak1; adenylate kinase: ak6; adenylate/nucleoside-diphosphate kinase: ak9.
dAMP => Deoxyadenosine. dAMP + H2O <=> Deoxyadenosine + Orthophosphate (R02088, EC 3.1.3.5, 3.1.3.89). Catalysed by 5'-nucleotidase: 119887178, 119893414, nt5c2b, nt5c1aa, 119908554, 119909793, 119912044, 119912714, 119913422, nt5c2l1, 119916146, nt5c2a; 5'-deoxynucleotidase: hddc2; 5'-nucleotidase: nt5e, 119911032.
Deoxyadenosine => dAMP. ATP + Deoxyadenosine <=> ADP + dAMP (R02089, EC 2.7.1.76). Catalysed by deoxycitidine/deoxyadenosine/deoxyguanosine kinase: zgc:110540, dck.
Deoxyadenosine => Deoxyinosine. Deoxyadenosine + H2O <=> Deoxyinosine + Ammonia (R02556, EC 3.5.4.4). Catalysed by adenosine deaminase: ada; adenosine deaminase CECR1: ada2a, ada2b.
Deoxyadenosine <=> Adenine. Deoxyadenosine + Orthophosphate <=> Adenine + 2-Deoxy-D-ribose 1-phosphate (R02557, EC 2.4.2.1). Catalysed by purine-nucleoside phosphorylase: 119884376, pnp4a, pnp4b, pnp6, pnp5b, pnp5a.

Modules complete in this genome:
Adenine ribonucleotide biosynthesis, IMP => ADP,ATP (M00049)
Guanine ribonucleotide biosynthesis, IMP => GDP,GTP (M00050)
Pyrimidine ribonucleotide biosynthesis, UMP => UDP/UTP,CDP/CTP (M00052)
Deoxyribonucleotide biosynthesis, ADP/GDP/CDP/UDP => dATP/dGTP/dCTP/dUTP (M00053)
Pyrimidine deoxyribonucleotide biosynthesis, UDP => dTTP (M00938)
Guanine ribonucleotide degradation, GMP => Urate (M00959)
Adenine ribonucleotide degradation, AMP => Urate (M00958)
